Gut microbiome atlas model msp_0198: Taurine and hypotaurine metabolism
Organism: Coprobacter secundus == Gabonia massiliensis (metagenomic species pangenome msp_0198)
4 reactions.
The model file names no subsystems; reactions are grouped by the subsystem or pathway that their identifiers have in BiGG, VMH, KEGG or MetaCyc, so a group may be only a fragment of its pathway.

1. Acetyl-CoA:orthophosphate acetyltransferase (rxn00173), EC 2.3.1.8
   Phosphate + Acetyl-CoA + H+ <=> CoA + Acetylphosphate  (cytosol)

2. ATP:acetate phosphotransferase (rxn00225), EC 2.7.2.1, 2.7.2.15
   ADP + Acetylphosphate => ATP + Acetate + H+  (cytosol)

3. 3-Sulfoalanine carboxy-lyase (rxn01231), EC 4.1.1.15, 4.1.1.29
   H+ + L-Cysteate => CO2 + Taurine  (cytosol)

4. 3-Sulfino-L-alanine carboxy-lyase (rxn01784), EC 4.1.1.15, 4.1.1.29
   H+ + 3-Sulfinoalanine => CO2 + Hypotaurine  (cytosol)